One subsystem of SRR9275414.asm1 (Gibbons-Lab/2021_microbiome_course_data), a genome-scale metabolic model of an organism or community that the file does not name: 32 reactions and 18 genes.
The model file names no subsystems; reactions are grouped by the subsystem or pathway that their identifiers have in BiGG, VMH, KEGG or MetaCyc, so a group may be only a fragment of its pathway.

1. 4-aminobutyrate transaminase, EC 2.6.1.19
   4-Aminobutanoate + 2-Oxoglutarate → L-Glutamate + Succinic semialdehyde  (cytosol)
   Genes: k79_522_31

2. Acetylornithine transaminase, EC 2.6.1.11
   N2-Acetyl-L-ornithine + 2-Oxoglutarate ⇌ N-Acetyl-L-glutamate 5-semialdehyde + L-Glutamate  (cytosol)
   Genes: k79_522_31

3. N-acetyl-g-glutamyl-phosphate reductase, EC 1.2.1.38
   N-Acetyl-L-glutamate 5-semialdehyde + NADP+ + Phosphate ⇌ N-Acetyl-L-glutamyl 5-phosphate + H+ + NADPH  (cytosol)
   Genes: k79_522_32

4. N-acetylornithine deacetylase
   N-Acetyl-L-glutamate 5-semialdehyde + H2O → Acetate + L-Glutamate 5-semialdehyde  (cytosol)
   Genes: k79_946_21

5. L-glutamate 5-semialdehyde dehydratase (spontaneous)
   L-Glutamate 5-semialdehyde → 1-Pyrroline-5-carboxylate + H2O + H+  (cytosol)
   Genes: none (spontaneous)

6. Pyrroline-5-carboxylate reductase, EC 1.5.1.2
   1-Pyrroline-5-carboxylate + 2 H+ + NADPH → NADP+ + L-Proline  (cytosol)
   Genes: k79_522_30

7. Pyrroline-5-carboxylate reductase(nadh), EC 1.5.1.2, 1.5.99.8
   1-Pyrroline-5-carboxylate + 2 H+ + NADH → NAD+ + L-Proline  (cytosol)
   Genes: k79_522_30

8. Ornithine transaminase, EC 2.6.1.13
   2-Oxoglutarate + Ornithine ⇌ L-Glutamate 5-semialdehyde + L-Glutamate  (cytosol)
   Genes: k79_522_31

9. Glutamate 5-kinase, EC 2.7.2.11
   ATP + L-Glutamate → ADP + L-Glutamate 5-phosphate  (cytosol)
   Genes: k79_522_12 or k79_522_13

10. Glutamate-5-semialdehyde dehydrogenase, EC 1.2.1.41
   L-Glutamate 5-phosphate + H+ + NADPH → L-Glutamate 5-semialdehyde + NADP+ + Phosphate  (cytosol)
   Genes: k79_522_12

11. Glutamate 5 semialdehyde dehydrogenase, EC 1.2.1.41
   L-Glutamate 5-phosphate + H+ + NADH → L-Glutamate 5-semialdehyde + NAD+ + Phosphate  (cytosol)
   Genes: k79_522_12

12. Acetylglutamate kinase, EC 2.7.2.8
   N-Acetyl-L-glutamate + ATP → N-Acetyl-L-glutamyl 5-phosphate + ADP  (cytosol)
   Genes: k79_1147_42

13. Acetylornithine deacetylase, EC 3.5.1.14, 3.5.1.16
   N2-Acetyl-L-ornithine + H2O → Acetate + Ornithine  (cytosol)
   Genes: k79_946_21

14. Ornithine carbamoyltransferase, EC 2.1.3.3
   Carbamoyl phosphate + Ornithine ⇌ L-Citrulline + H+ + Phosphate  (cytosol)
   Genes: k79_522_11

15. Argininosuccinate synthase, EC 6.3.4.5
   L-Aspartate + ATP + L-Citrulline → AMP + N(omega)-(L-Arginino)succinate + H+ + Diphosphate  (cytosol)
   Genes: k79_522_26 or k79_522_34

16. Argininosuccinate lyase, EC 4.3.2.1
   N(omega)-(L-Arginino)succinate ⇌ L-Arginine + Fumarate  (cytosol)
   Genes: k79_522_26

17. Arginine decarboxylase, EC 4.1.1.19
   L-Arginine + H+ → Agmatine + CO2  (cytosol)
   Genes: k79_1147_43

18. L Arginine pyruvate transaminase, EC 2.6.1.84
   L-Arginine + Pyruvate ⇌ 2-Oxoarginine + L-Alanine  (cytosol)
   Genes: k79_1092_13

19. Ornithine Decarboxylase, EC 4.1.1.17
   H+ + Ornithine → CO2 + Putrescine  (cytosol)
   Genes: k79_1147_43

20. Spermidine synthase, EC 2.5.1.16
   S-Adenosylmethioninamine + Putrescine → 5-Methylthioadenosine + H+ + Spermidine  (cytosol)

21. Methylthioadenosine nucleosidase, EC 3.2.2.16, 3.2.2.9
   5-Methylthioadenosine + H2O → 5-Methylthio-D-ribose + Adenine  (cytosol)
   Genes: k79_472_31

22. 5-methylthioribose kinase, EC 2.7.1.100
   5-Methylthio-D-ribose + ATP → 5-Methylthio-5-deoxy-D-ribose 1-phosphate + ADP + H+  (cytosol)

23. 5-methylthioribose-1-phosphate isomerase, EC 5.3.1.23
   5-Methylthio-5-deoxy-D-ribose 1-phosphate ⇌ 5-Methylthio-5-deoxy-D-ribulose 1-phosphate  (cytosol)

24. 5-Methylthio-5-deoxy-D-ribulose 1-phosphate dehydratase, EC 4.2.1.109
   5-Methylthio-5-deoxy-D-ribulose 1-phosphate → 2,3-diketo-5-methylthio-1-phosphopentane + H2O  (cytosol)

25. Adenosylmethionine decarboxylase, EC 4.1.1.50
   S-Adenosyl-L-methionine + H+ → S-Adenosylmethioninamine + CO2  (cytosol)
   Genes: k79_1147_43

26. Aminopeptidase (pro-gly)
   H2O + L-Prolinylglycine → Glycine + L-Proline  (cytosol)
   Genes: k79_1168_107

27. Arginine decarboxylase, EC 4.1.1.19
   L-Arginine + H+ → Agmatine + CO2  (periplasm)
   Genes: k79_1147_43

28. Carbamoyl-phosphate synthase (glutamine-hydrolysing), EC 6.3.5.5
   2 ATP + L-Glutamine + H2O + Bicarbonate → 2 ADP + Carbamoyl phosphate + L-Glutamate + 2 H+ + Phosphate  (cytosol)
   Genes: k79_294_8 or k79_294_9 or k79_31_25 or (k79_294_8 and k79_294_9) or (k79_294_8 and k79_31_25)

29. L erythro 4 Hydroxyglutamate2 oxoglutarate aminotransferase, EC 2.6.1.23
   2-Oxoglutarate + L erythro 4 Hydroxyglutamate → 4 Hydroxy 2 oxoglutarate + L-Glutamate  (cytosol)
   Genes: k79_1092_13 or k79_211_94

30. L hydroxyproline reductase  NADP, EC 1.5.1.12, 1.5.1.2
   L 1 Pyrroline 3 hydroxy 5 carboxylate + 2 H+ + NADPH ⇌ Trans 4 Hydroxy L proline + NADP+  (cytosol)
   Genes: k79_522_30

31. Trans-4-Hydroxy-L-proline:NAD+ 5-oxidoreductase Arginine and proline metabolism EC:1.5.1.2, EC 1.5.1.12
   Trans 4 Hydroxy L proline + NAD+ ⇌ L 1 Pyrroline 3 hydroxy 5 carboxylate + 2 H+ + NADH  (cytosol)
   Genes: k79_522_30

32. PY5CDHE
   L 1 Pyrroline 3 hydroxy 5 carboxylate + 2 H2O + NADP+ → L erythro 4 Hydroxyglutamate + H+ + NADPH  (cytosol)

Subsystem: Arginine and proline metabolism